Polyprenyl Metabolism in an organism or community that the file does not name
Subsystem of SRR9275068.asm1 (Gibbons-Lab/2021_microbiome_course_data), a genome-scale metabolic model of an organism or community that the file does not name. It holds 8 reactions and 3 genes.
The model file names no subsystems; reactions are grouped by the subsystem or pathway that their identifiers have in BiGG, VMH, KEGG or MetaCyc, so a group may be only a fragment of its pathway.

- 2-C-methyl-D-erythritol 2,4-cyclodiphosphate + 2 Reduced ferredoxin => 2 Oxidized ferredoxin + H2O + Hmbpp c in the cytosol. HMEDS, encoded by k141_56_63.
- 2 H+ + Hmbpp c + NADH => H2O + Isopentenyl diphosphate + NAD+ in the cytosol. HMEDR, encoded by k141_58_89.
- Farnesyl diphosphate + 7 Isopentenyl diphosphate => (E,E,E,E,E,E,E,Z,Z) Decaprenyl diphosphate + 7 Diphosphate in the cytosol. DCPDPS, no gene assigned.
- (E,E,E,E,E,E,E,Z,Z) Decaprenyl diphosphate + Isopentenyl diphosphate + H+ => Diphosphate + Undecaprenyl diphosphate in the cytosol. UDPDPS2, encoded by k141_56_66.
- Farnesyl diphosphate + 7 Isopentenyl diphosphate => All trans Decaprenyl diphosphate + 7 Diphosphate in the cytosol. Decaprenyl synthase (EC 2.5.1.91), encoded by k141_56_66.
- All trans Decaprenyl diphosphate + Isopentenyl diphosphate + H+ => Diphosphate + Undecaprenyl diphosphate in the cytosol. Undecaprenyl-diphosphate synthase, encoded by k141_56_66.
- Geranylgeranyl diphosphate + 7 Isopentenyl diphosphate + H+ => 7 Diphosphate + Undecaprenyl diphosphate in the cytosol. IPDPUDCT, encoded by k141_56_66.
- 2-C-methyl-D-erythritol 2,4-cyclodiphosphate + H+ => 1-hydroxy-2-methyl-2-(E)-butenyl 4-diphosphate + H2O in the cytosol. 2C-methyl-D-erythritol 2,4 cyclodiphosphate dehydratase, encoded by k141_56_63.